palmitoleate biosynthesis I (from (5Z)-dodec-5-enoate) in Odoribacter splanchnicus DSM 20712
Subsystem of Generated by homology with MetaCyc database (JunGeng/Microbiota-D3), a genome-scale metabolic model of Odoribacter splanchnicus DSM 20712. It holds 4 reactions and 2 genes.

1. 3-oxo-cis-Delta9-hexadecenoyl-[acp] reductase, EC 1.1.1.100
   3-oxo-cis-D9-hexadecenoyl-ACPs + NADPH + H+ → 3-hydroxy-cis-D9-hexaecenoyl-ACPs + NADP+  (system)
   Genes: fabG

2. cis-Delta7-tetradecenoyl-[acp]:NAD+ oxidoreductase, EC 1.3.1.9
   NADH + H+ + Trans-D2-cis-D7-tetradecenoyl-ACPs → Cis-Delta7-tetradecenoyl-ACPs + NAD+  (system)
   Genes: CKW01_RS03810

3. palmitoleoyl-[acp]:NAD+ oxidoreductase, EC 1.3.1.9
   NADH + H+ + O-[S-(2E,9Z-hexadecadienoylpantetheine)-4'-phosphoryl]-L-serine residue → NAD+ + O-(S-9Z-hexadecenoylpantetheine-4'-phosphoryl)-L-serine residue  (system)
   Genes: CKW01_RS03810

4. 3-oxo-cis-Delta7-tetradecenoyl-[acp] reductase, EC 1.1.1.100
   3-oxo-cis-D7-tetradecenoyl-ACPs + NADPH + H+ → 3-hydroxy-cis-D7-tetraecenoyl-ACPs + NADP+  (system)
   Genes: fabG

Genes: fabG, CKW01_RS03810